Transport, Outer Membrane Porin in Acetivibrio cellulolyticus CD2
Subsystem of EMBL GEMs Acetivibrio cellulolyticus CD2, a genome-scale metabolic model of Acetivibrio cellulolyticus CD2. It holds 53 reactions and 1 gene.
The model file names no subsystems; reactions are grouped by the subsystem or pathway that their identifiers have in BiGG, VMH, KEGG or MetaCyc, so a group may be only a fragment of its pathway.

reaction | equation | compartment | EC | gene rule | PMID
3PEPTtex: LalaDgluMdap (tripeptide) transport via diffusion (extracellular to periplasm) | L-alanine-D-glutamate-meso-2,6-diaminoheptanedioate [extracellular space] ⇌ L-alanine-D-glutamate-meso-2,6-diaminoheptanedioate [periplasm] | several | - | - | -
4PEPTtex: LalaDgluMdapDala (pentapeptide) transport via diffusion (extracellular to periplasm) | L-alanine-D-glutamate-meso-2,6-diaminoheptanedioate-D-alanine [extracellular space] ⇌ L-alanine-D-glutamate-meso-2,6-diaminoheptanedioate-D-alanine [periplasm] | several | - | - | -
ABUTtex: 4-aminobutyrate transport via diffusion (extracellular to periplasm) | 4-Aminobutanoate [extracellular space] ⇌ 4-Aminobutanoate [periplasm] | several | - | - | -
ACtex: Acetate transport via diffusion (extracellular to periplasm) | Acetate [extracellular space] ⇌ Acetate [periplasm] | several | - | WP_083878829.1 | -
ADEtex: Adenine transport via diffusion (extracellular to periplasm) | Adenine [extracellular space] ⇌ Adenine [periplasm] | several | - | - | -
ALAALAtex: D-alanyl-D-alanine (DalaDala) transport via diffusion (extracellular to periplasm) | D-Alanyl-D-alanine [extracellular space] ⇌ D-Alanyl-D-alanine [periplasm] | several | - | - | -
ANHGMtex: GlcNAc-anhMurNAc transport via diffusion (extracellular to periplasm) | N-Acetyl-D-glucosamine(anhydrous)N-Acetylmuramic acid [extracellular space] ⇌ N-Acetyl-D-glucosamine(anhydrous)N-Acetylmuramic acid [periplasm] | several | - | - | -
ASO3tex: Arsenite transport via diffusion (extracellular to periplasm) | Arsenite [extracellular space] ⇌ Arsenite [periplasm] | several | - | - | -
BUTtex: Butyrate transport via diffusion (extracellular to periplasm) | Butyrate (n-C4:0) [extracellular space] ⇌ Butyrate (n-C4:0) [periplasm] | several | - | WP_083878829.1 | -
CA2tex: Calcium (Ca+2) transport via diffusion (extracellular to periplasm) | Calcium [extracellular space] ⇌ Calcium [periplasm] | several | 3.6.3.8 | WP_083878829.1 | -
CD2tex: Cadmium (Cd+2) transport via diffusion (extracellular to periplasm) | Cadmium [extracellular space] ⇌ Cadmium [periplasm] | several | - | WP_083878829.1 | -
CLtex: Chloride (Cl-1) transport via diffusion (extracellular to periplasm) | Chloride [extracellular space] ⇌ Chloride [periplasm] | several | - | WP_083878829.1 | -
CO2tex: CO2 transport via diffusion (extracellular to periplasm) | CO2 [extracellular space] ⇌ CO2 [periplasm] | several | - | WP_083878829.1 | -
COBALT2tex: Cobalt (Co+2) transport via diffusion (extracellular to periplasm) | Co2+ [extracellular space] ⇌ Co2+ [periplasm] | several | - | WP_083878829.1 | -
CU2tex: Copper (Cu+2) transport via diffusion (extracellular to periplasm) | Cu2+ [extracellular space] ⇌ Cu2+ [periplasm] | several | - | WP_083878829.1 | -
DALAtex: D-Alanine transport via diffusion (extracellular to periplasm) | D-Alanine [extracellular space] ⇌ D-Alanine [periplasm] | several | - | - | -
DCAtex: Decanoate transport via diffusion (extracellular to periplasm) | Decanoate (n-C10:0) [extracellular space] ⇌ Decanoate (n-C10:0) [periplasm] | several | - | - | -
D_LACtex: D-lactate transport via diffusion (extracellular to periplasm) | D-Lactate [extracellular space] ⇌ D-Lactate [periplasm] | several | - | - | -
ETOHtex: Ethanol transport via diffusion (extracellular to periplasm) | Ethanol [extracellular space] ⇌ Ethanol [periplasm] | several | - | WP_083878829.1 | -
FE2tex: Iron (II) transport via diffusion (extracellular to periplasm) | Fe2+ [extracellular space] ⇌ Fe2+ [periplasm] | several | - | WP_083878829.1 | -
FE3tex: Iron (III) transport via diffusion (extracellular to periplasm) | Fe3+ [extracellular space] ⇌ Fe3+ [periplasm] | several | - | WP_083878829.1 | -
FORtex: Formate transport via diffusion (extracellular to periplasm) | Formate [extracellular space] ⇌ Formate [periplasm] | several | - | WP_083878829.1 | -
GALtex: D-galactose transport via diffusion (extracellular to periplasm) | D-Galactose [extracellular space] ⇌ D-Galactose [periplasm] | several | - | - | -
GALURtex: D-galacturonate transport via diffusion (extracellular to periplasm) | D-Galacturonate [extracellular space] ⇌ D-Galacturonate [periplasm] | several | - | WP_083878829.1 | -
GLCtex: Glucose transport via diffusion (extracellular to periplasm) | D-Glucose [extracellular space] ⇌ D-Glucose [periplasm] | several | - | - | -
GLCURtex: D-glucuronat transport via diffusion (extracellular to periplasm) | D-Glucuronate [extracellular space] ⇌ D-Glucuronate [periplasm] | several | - | WP_083878829.1 | -
GLYCLTtex: Glycolate transport via diffusion (extracellular to periplasm) | Glycolate [extracellular space] ⇌ Glycolate [periplasm] | several | - | - | -
GLYCtex: Glycerol transport via diffusion (extracellular to periplasm) | Glycerol [extracellular space] ⇌ Glycerol [periplasm] | several | - | WP_083878829.1 | -
H2Otex: H2O transport via diffusion (extracellular to periplasm) | H2O [extracellular space] ⇌ H2O [periplasm] | several | - | WP_083878829.1 (can also be spontaneous) | -
H2tex: Hydrogen transport via diffusion (extracellular to periplasm) | H2 [extracellular space] ⇌ H2 [periplasm] | several | - | WP_083878829.1 | -
Htex: Proton transport via diffusion (extracellular to periplasm) | H+ [extracellular space] ⇌ H+ [periplasm] | several | - | WP_083878829.1 | -
HXAtex: Hexanoate transport via diffusion (extracellular to periplasm) | Hexanoate (n-C6:0) [extracellular space] ⇌ Hexanoate (n-C6:0) [periplasm] | several | - | - | -
HYXNtex: Hypoxanthine transport via diffusion (extracellular to periplasm) | Hypoxanthine [extracellular space] ⇌ Hypoxanthine [periplasm] | several | - | WP_083878829.1 | -
ILEtex: L-isoleucine transport via diffusion (extracellular to periplasm) | L-Isoleucine [extracellular space] ⇌ L-Isoleucine [periplasm] | several | - | WP_083878829.1 | -
Ktex: Potassium transport via diffusion (extracellular to periplasm) | Potassium [extracellular space] ⇌ Potassium [periplasm] | several | - | WP_083878829.1 | -
LEUtex: L-leucine transport via diffusion (extracellular to periplasm) | L-Leucine [extracellular space] ⇌ L-Leucine [periplasm] | several | - | WP_083878829.1 | -
MEOHtex: Methanol transport via diffusion (extracellular to periplasm) | Methanol [extracellular space] ⇌ Methanol [periplasm] | several | - | WP_083878829.1 | -
MG2tex: Magnesium (Mg+2) transport via diffusion (extracellular to periplasm) | Magnesium [extracellular space] ⇌ Magnesium [periplasm] | several | - | WP_083878829.1 | -
MNtex: Manganese (Mn+2) transport via diffusion (extracellular to periplasm) | Mn2+ [extracellular space] ⇌ Mn2+ [periplasm] | several | - | WP_083878829.1 | -
NAtex: Sodium transport via diffusion (extracellular to periplasm) | Sodium [extracellular space] ⇌ Sodium [periplasm] | several | - | WP_083878829.1 | -
NH4tex: Ammonia transport via diffusion (extracellular to periplasm) | Ammonium [extracellular space] ⇌ Ammonium [periplasm] | several | - | WP_083878829.1 (can also be spontaneous) | -
NI2tex: Nickel transport via diffusion (extracellular to periplasm) | Nickel [extracellular space] ⇌ Nickel [periplasm] | several | - | WP_083878829.1 | -
NO2tex: Nitrite transport via diffusion (extracellular to periplasm) | Nitrite [extracellular space] ⇌ Nitrite [periplasm] | several | - | WP_083878829.1 | -
NO3tex: Nitrate transport via diffusion (extracellular to periplasm) | Nitrate [extracellular space] ⇌ Nitrate [periplasm] | several | - | WP_083878829.1 | -
OCTAtex: Octanoate transport via diffusion (extracellular to periplasm) | Octanoate (n-C8:0) [extracellular space] ⇌ Octanoate (n-C8:0) [periplasm] | several | - | - | -
PItex: Phosphate transport via diffusion (extracellular to periplasm) | Phosphate [extracellular space] ⇌ Phosphate [periplasm] | several | - | WP_083878829.1 | -
PPAtex: Propionate transport via diffusion | Propionate (n-C3:0) [extracellular space] ⇌ Propionate (n-C3:0) [periplasm] | several | - | WP_083878829.1 | -
PYRtex: Pyruvate transport via diffusion (extracellular to periplasm) | Pyruvate [extracellular space] ⇌ Pyruvate [periplasm] | several | - | WP_083878829.1 | -
RIBtex: Ribose transport via diffusion (extracellular to periplasm) | D-Ribose [extracellular space] ⇌ D-Ribose [periplasm] | several | - | - | -
SO4tex: Sulfate transport via diffusion (extracellular to periplasm) | Sulfate [extracellular space] ⇌ Sulfate [periplasm] | several | - | WP_083878829.1 | -
VALtex: L-valine transport via diffusion (extracellular to periplasm) | L-Valine [extracellular space] ⇌ L-Valine [periplasm] | several | - | WP_083878829.1 | -
XYLtex: D-xylose transport via diffusion (extracellular to periplasm) | D-Xylose [extracellular space] ⇌ D-Xylose [periplasm] | several | - | - | -
Zn2tex: Zinc (Zn+2) transport via diffusion (extracellular to periplasm) | Zinc [extracellular space] ⇌ Zinc [periplasm] | several | - | WP_083878829.1 | -